Pathway: Biosynthesis of nucleotide sugars - Cyclobacterium amurskyense
KEGG pathway camu01250
Organism: Cyclobacterium amurskyense (Prokaryotes > Bacteria > Bacteroidota > Cyclobacterium)
The steps and any description are KEGG's general ones. This genome's genes are matched to them by orthology.
Only part of this genome's gene assignments is listed here.
Class: Pathway map

[GDP-D-Rha4N biosynthesis, Fru-6P => GDP-D-Rha4N (module M01006, complete in this genome)]
1) D-Fructose 6-phosphate <=> D-Mannose 6-phosphate. D-Mannose 6-phosphate <=> D-Fructose 6-phosphate (R00772, EC 5.3.1.8). Catalysed by mannose-6-phosphate isomerase: CA2015_0350.
2) D-Mannose 6-phosphate <=> D-Mannose 1-phosphate (R01818, EC 5.4.2.8). Catalysed by phosphomannomutase: CA2015_0992.
3) D-Mannose 1-phosphate => GDP-mannose. GTP + D-Mannose 1-phosphate <=> Diphosphate + GDP-mannose (R00885, EC 2.7.7.13). Catalysed by mannose-1-phosphate guanylyltransferase: CA2015_0602, CA2015_2728.
4) GDP-mannose => GDP-4-dehydro-6-deoxy-D-mannose. GDP-mannose <=> GDP-4-dehydro-6-deoxy-D-mannose + H2O (R00888, EC 4.2.1.47). Catalysed by GDPmannose 4,6-dehydratase: CA2015_0600.
5) GDP-4-dehydro-6-deoxy-D-mannose => GDP-4-amino-4,6-dideoxy-alpha-D-mannose. GDP-4-amino-4,6-dideoxy-alpha-D-mannose + 2-Oxoglutarate <=> GDP-4-dehydro-6-deoxy-D-mannose + L-Glutamate (R10460, EC 2.6.1.102). Catalysed by perosamine synthetase: CA2015_0124, CA2015_2885.

[dTDP-L-Rha biosynthesis, Glc-1P => dTDP-L-Rha (module M00793, complete in this genome)]
1) D-Glucose 1-phosphate => dTDP-glucose. dTTP + D-Glucose 1-phosphate <=> Diphosphate + dTDP-glucose (R02328, EC 2.7.7.24). Catalysed by glucose-1-phosphate thymidylyltransferase: CA2015_2635, CA2015_3027.
2) dTDP-glucose => dTDP-4-oxo-6-deoxy-D-glucose. dTDP-glucose <=> dTDP-4-oxo-6-deoxy-D-glucose + H2O (R06513, EC 4.2.1.46). Catalysed by dTDP-glucose 4,6-dehydratase: CA2015_4733.
3) dTDP-4-oxo-6-deoxy-D-glucose <=> dTDP-4-dehydro-beta-L-rhamnose (R06514, EC 5.1.3.13). Catalysed by dTDP-4-dehydrorhamnose 3,5-epimerase: CA2015_1347.
4) dTDP-4-dehydro-beta-L-rhamnose => dTDP-L-rhamnose. dTDP-L-rhamnose + NADP+ <=> dTDP-4-dehydro-beta-L-rhamnose + NADPH + H+ (R02777, EC 1.1.1.133). Catalysed by dTDP-4-dehydrorhamnose reductase: CA2015_0686.

[UDP-GalNAcA biosynthesis, UDP-GlcNAc => UDP-GalNAcA (module M01036, complete in this genome)]
1) UDP-N-acetyl-alpha-D-glucosamine => UDP-N-acetyl-2-amino-2-deoxy-D-glucuronate. UDP-N-acetyl-alpha-D-glucosamine + 2 NAD+ + H2O <=> UDP-N-acetyl-2-amino-2-deoxy-D-glucuronate + 2 NADH + 2 H+ (R00421, EC 1.1.1.136). Catalysed by UDP-N-acetyl-D-glucosamine/UDP-N-acetyl-D-galactosamine dehydrogenase: CA2015_3022.
2) UDP-N-acetyl-2-amino-2-deoxy-D-glucuronate <=> UDP-N-acetyl-D-galactosaminuronic acid (R08706, EC 5.1.3.45). Catalysed by UDP-N-acetylglucosamine/UDP-N-acetyl-alpha-D-glucosaminouronate 4-epimerase: CA2015_3026.
3) From the substrate of step 1: UDP-N-acetyl-alpha-D-glucosamine <=> UDP-N-acetyl-D-galactosamine (R00418, EC 5.1.3.7). Catalysed by UDP-N-acetylglucosamine/UDP-N-acetyl-alpha-D-glucosaminouronate 4-epimerase: CA2015_3026.
4) UDP-N-acetyl-D-galactosamine => UDP-N-acetyl-D-galactosaminuronic acid. UDP-N-acetyl-D-galactosamine + 2 NAD+ + H2O <=> UDP-N-acetyl-D-galactosaminuronic acid + 2 NADH + 2 H+ (R06894, EC 1.1.1.-). Catalysed by UDP-N-acetyl-D-glucosamine/UDP-N-acetyl-D-galactosamine dehydrogenase: CA2015_3022.

[dTDP-D-Fuc4NAc biosynthesis, Glc-1P => dTDP-D-Fuc4NAc (module M01025, complete in this genome)]
1) D-Glucose 1-phosphate => dTDP-glucose. Reaction R02328 (CA2015_2635, CA2015_3027), as in step 1 of module M00793.
2) dTDP-glucose => dTDP-4-oxo-6-deoxy-D-glucose. Reaction R06513 (CA2015_4733), as in step 2 of module M00793.
3) dTDP-4-oxo-6-deoxy-D-glucose => dTDP-4-amino-4,6-dideoxy-D-galactose. dTDP-4-amino-4,6-dideoxy-D-galactose + 2-Oxoglutarate <=> dTDP-4-oxo-6-deoxy-D-glucose + L-Glutamate (R04438, EC 2.6.1.59). Catalysed by dTDP-4-amino-4,6-dideoxygalactose transaminase: CA2015_1930, CA2015_3029.
4) dTDP-4-amino-4,6-dideoxy-D-galactose => dTDP-4-acetamido-4,6-dideoxy-alpha-D-galactose. Acetyl-CoA + dTDP-4-amino-4,6-dideoxy-D-galactose <=> CoA + dTDP-4-acetamido-4,6-dideoxy-alpha-D-galactose (R10142, EC 2.3.1.210). Catalysed by dTDP-4-amino-4,6-dideoxy-D-galactose acyltransferase: CA2015_3028, CA2015_3629.

[GDP-D-Rha biosynthesis, GDP-Man => GDP-D-Rha (module M01018, complete in this genome)]
1) GDP-mannose => GDP-4-dehydro-6-deoxy-D-mannose. Reaction R00888 (CA2015_0600), as in step 4 of module M01006.
2) GDP-4-dehydro-6-deoxy-D-mannose => GDP-6-deoxy-D-mannose. GDP-6-deoxy-D-mannose + NAD+ <=> GDP-4-dehydro-6-deoxy-D-mannose + NADH + H+ (R03397, EC 1.1.1.281). Catalysed by GDP-4-dehydro-6-deoxy-D-mannose reductase: CA2015_3251. Alternatively: GDP-6-deoxy-D-mannose + NADP+ <=> GDP-4-dehydro-6-deoxy-D-mannose + NADPH + H+ (R03399, EC 1.1.1.281). Catalysed by GDP-4-dehydro-6-deoxy-D-mannose reductase: CA2015_3251.

[UDP-GlcA/GalA biosynthesis, UDP-Glc => UDP-GlcA => UDP-GalA (module M00999, complete in this genome)]
1) UDP-glucose => UDP-glucuronate. UDP-glucose + H2O + 2 NAD+ <=> UDP-glucuronate + 2 NADH + 2 H+ (R00286, EC 1.1.1.22). Catalysed by UDPglucose 6-dehydrogenase: CA2015_4926.
2) UDP-glucuronate <=> UDP-D-galacturonate (R01385, EC 5.1.3.6). Catalysed by UDP-glucuronate 4-epimerase: CA2015_0590.

[UDP-Glc biosynthesis, Glc => UDP-Glc (module M00549, partly present)]
1) alpha-D-Glucose => alpha-D-Glucose 6-phosphate. ATP + alpha-D-Glucose <=> ADP + alpha-D-Glucose 6-phosphate (R01786, EC 2.7.1.2). Catalysed by glucokinase: CA2015_0251, CA2015_2001, CA2015_3893.
2) alpha-D-Glucose 6-phosphate => D-Glucose 1-phosphate. D-Glucose 1-phosphate <=> alpha-D-Glucose 6-phosphate (R00959, EC 5.4.2.2). Catalysed by phosphoglucomutase: CA2015_0255, CA2015_4809.
3) D-Glucose 1-phosphate => UDP-glucose. Reaction R00289.

[Further reactions]
- alpha-D-Glucosamine 1-phosphate => N-Acetyl-alpha-D-glucosamine 1-phosphate. Acetyl-CoA + alpha-D-Glucosamine 1-phosphate <=> CoA + N-Acetyl-alpha-D-glucosamine 1-phosphate (R05332, EC 2.3.1.157). Catalysed by bifunctional UDP-N-acetylglucosamine pyrophosphorylase / glucosamine-1-phosphate N-acetyltransferase: CA2015_3818.
- N-Acetyl-alpha-D-glucosamine 1-phosphate => UDP-N-acetyl-alpha-D-glucosamine. UTP + N-Acetyl-alpha-D-glucosamine 1-phosphate <=> Diphosphate + UDP-N-acetyl-alpha-D-glucosamine (R00416, EC 2.7.7.23). Catalysed by bifunctional UDP-N-acetylglucosamine pyrophosphorylase / glucosamine-1-phosphate N-acetyltransferase: CA2015_3818.
- UDP-N-acetyl-2-amino-2-deoxy-D-glucuronate => UDP-2-acetamido-2-deoxy-alpha-D-ribo-hex-3-uluronate. UDP-N-acetyl-2-amino-2-deoxy-D-glucuronate + NAD+ <=> UDP-2-acetamido-2-deoxy-alpha-D-ribo-hex-3-uluronate + NADH + H+ (R10140, EC 1.1.1.335). Catalysed by UDP-N-acetyl-2-amino-2-deoxyglucuronate dehydrogenase: CA2015_4545.
- 3-Deoxy-D-manno-octulosonate => CMP-3-deoxy-D-manno-octulosonate. CTP + 3-Deoxy-D-manno-octulosonate <=> Diphosphate + CMP-3-deoxy-D-manno-octulosonate (R03351, EC 2.7.7.38). Catalysed by 3-deoxy-manno-octulosonate cytidylyltransferase (CMP-KDO synthetase): CA2015_4698.
- 1,6-Anhydro-N-acetyl-beta-muramate => N-Acetylmuramic acid 6-phosphate. ATP + 1,6-Anhydro-N-acetyl-beta-muramate + H2O <=> ADP + N-Acetylmuramic acid 6-phosphate (R12755, EC 2.7.1.170). Catalysed by anhydro-N-acetylmuramic acid kinase: CA2015_1023.
- myo-Inositol => D-Glucuronate. myo-Inositol + Oxygen <=> D-Glucuronate + H2O (R01184, EC 1.13.99.1). Catalysed by inositol oxygenase: CA2015_3096.
- alpha-D-Galactose => alpha-D-Galactose 1-phosphate. ATP + alpha-D-Galactose <=> ADP + alpha-D-Galactose 1-phosphate (R01092, EC 2.7.1.6). Catalysed by galactokinase: CA2015_1878.
- GDP-4-dehydro-6-deoxy-D-mannose => GDP-L-fucose. GDP-L-fucose + NADP+ <=> GDP-4-dehydro-6-deoxy-D-mannose + NADPH + H+ (R05692, EC 1.1.1.271). Catalysed by GDP-L-fucose synthase: CA2015_0601.
- UDP-N-acetyl-alpha-D-glucosamine <=> UDP-N-acetyl-D-mannosamine (R00420, EC 5.1.3.14). Catalysed by UDP-N-acetylglucosamine 2-epimerase (non-hydrolysing): CA2015_2679.
- UDP-glucose <=> UDP-alpha-D-galactose (R00291, EC 5.1.3.2). Catalysed by UDP-glucose 4-epimerase: CA2015_2888.
- alpha-D-Glucose 6-phosphate <=> D-Fructose 6-phosphate (R13199, EC 5.3.1.9). Catalysed by glucose-6-phosphate isomerase: CA2015_0282.

[Modules complete in this genome]
- CMP-KDO biosynthesis, ribulose-5P => CMP-KDO (M00063)
- dTDP-L-Rha biosynthesis, Glc-1P => dTDP-L-Rha (M00793)
- GDP-L-Fuc biosynthesis, GDP-Man => GDP-L-Fuc (M01016)
- UDP-GalNAcA biosynthesis, UDP-GlcNAc => UDP-GalNAcA (M01036)
- UDP-GlcA/GalA biosynthesis, UDP-Glc => UDP-GlcA => UDP-GalA (M00999)
- GDP-D-Rha4N biosynthesis, Fru-6P => GDP-D-Rha4N (M01006)
- dTDP-D-Fuc4NAc biosynthesis, Glc-1P => dTDP-D-Fuc4NAc (M01025)
- GDP-Man biosynthesis, Fru-6P => GDP-Man (M01000)
- GDP-D-Rha biosynthesis, GDP-Man => GDP-D-Rha (M01018)
